1019.50 (emmamglass/Bacterial_Pathogens_GENRE_Database): Glyoxylate and dicarboxylate metabolism
Organism: Capnocytophaga sputigena
4 reactions and 6 genes.
The model file names no subsystems; reactions are grouped by the subsystem or pathway that their identifiers have in BiGG, VMH, KEGG or MetaCyc, so a group may be only a fragment of its pathway.
Gene identifiers with a prefix, such as cspu:CGC55_04660, appear to be sequence matches in KEGG and can belong to other species.

reaction | equation | compartment | EC | gene rule | PMID
Aminomethyltransferase | Glycine + Tetrahydrofolate + NAD <=> CO2 + NH3 + 5-10-Methylenetetrahydrofolate + NADH | cytosol | 1.4.4.2, 1.8.1.4, 2.1.2.10 | cspu:CGC55_04660 or cspu:CGC55_04190 or cspu:CGC55_01995 | -
Glycolate dehydrogenase (NAD) | NAD + Glycolate <=> NADH + Glyoxalate + H+ | cytosol | 1.1.1.26, 1.1.1.29, 1.1.99.14 | cspu:CGC55_04415 | -
Nad+ Oxidoreductase | NAD + Formate => NADH + CO2 | cytosol | 1.17.1.9, 1.2.1.2 | vir:X953_02015 | -
(2S)-ethylmalonyl-CoA epimerase | Ethylmalonyl-CoA <=> (2R)-ethylmalonyl-CoA | cytosol | 5.1.99.1 | ssil:SOLI23_14250 | -

Genes: cspu:CGC55_04660, cspu:CGC55_04190, cspu:CGC55_01995, cspu:CGC55_04415, vir:X953_02015, ssil:SOLI23_14250